One subsystem of Planktothrix_agardhii_NIVA-CYA_56_3_net_KBase_model (jackmeersman/ComputationalBiologyResearch), a genome-scale metabolic model of Planktothrix agardhii: 6 reactions and 13 genes.
The model file names no subsystems; reactions are grouped by the subsystem or pathway that their identifiers have in BiGG, VMH, KEGG or MetaCyc, so a group may be only a fragment of its pathway.

1. 5 oxo L proline amidohydrolase ATP hydrolysing, EC 3.5.2.9
   2 H2O + ATP + 5-Oxoproline → ADP + Phosphate + L-Glutamate + H+  (cytosol_0)
   Genes: ((kb|g.215753.CDS.840 or kb|g.215753.CDS.101)) or ((kb|g.215753.CDS.4841 or kb|g.215753.CDS.2083))

2. glutathione gamma glutamylaminopeptidase, EC 2.3.2.2, 3.4.19.13
   H2O + GSH ⇌ L-Glutamate + Cys-Gly  (cytosol_0)
   Genes: kb|g.215753.CDS.199

3. L cysteinylglycine dipeptidase, EC 3.4.11.1, 3.4.11.2, 3.4.11.23
   H2O + Cys-Gly ⇌ Glycine + L-Cysteine  (cytosol_0)
   Genes: ((kb|g.215753.CDS.84 or kb|g.215753.CDS.3646)) or ((kb|g.215753.CDS.4951))

4. gamma-L-Glutamyl-L-cysteine:glycine ligase (ADP-forming), EC 6.3.2.3
   ATP + Glycine + gamma-Glutamylcysteine → ADP + Phosphate + GSH + H+  (cytosol_0)
   Genes: kb|g.215753.CDS.3459

5. glutathione:NADP+ oxidoreductase, EC 1.6.4.2, 1.8.1.7
   NADP + 2 GSH ⇌ NADPH + H+ + Oxidized glutathione  (cytosol_0)
   Genes: kb|g.215753.CDS.991

6. Thiosulfate:thiol sulfurtransferase, EC 2.8.1.3
   2 GSH + H2S2O3 ⇌ H+ + Sulfite + Oxidized glutathione + H2S  (cytosol_0)
   Genes: kb|g.215753.CDS.2933 or kb|g.215753.CDS.3595 or kb|g.215753.CDS.3188

Genes: kb|g.215753.CDS.3459, kb|g.215753.CDS.84, kb|g.215753.CDS.3646, kb|g.215753.CDS.4951, kb|g.215753.CDS.199, kb|g.215753.CDS.991, kb|g.215753.CDS.840, kb|g.215753.CDS.101, kb|g.215753.CDS.4841, kb|g.215753.CDS.2083, kb|g.215753.CDS.2933, kb|g.215753.CDS.3595, kb|g.215753.CDS.3188

Subsystem: Glutathione metabolism